553190.4 (emmamglass/PATHGENN): Reactions with no subsystem
Organism: Gardnerella vaginalis 409-05
60 reactions and 40 genes.
Identifiers like gva:HMPREF0424_1343 are KEGG genes, often of other species, which seem to stand in for this genome's matching genes.

1. tRNA-guanine:queuine tRNA-ribosyltransferase, EC 2.4.2.29
   Base Q + tRNA guanine <-> tRNA queuine + Guanine  (cytosol)
   Genes: gva:HMPREF0424_1343

2. R05617_c
   14 Farnesylfarnesylgeraniol + 37 1-4-Dihydroxy-2-naphthoate <-> 47 2dmmq7 + 27 CO2 + 14 PPi + 135 H+  (cytosol)
   Genes: gva:HMPREF0424_0615

3. O3-Acetyl-L-serine acetate-lyase (adding hydrogen sulfide), EC 2.5.1.47, 2.5.1.49
   H2S2O3 + trdrd + O-Acetyl-L-serine <-> Acetate + Sulfite + L-Cysteine + trdox + H+  (cytosol)
   Genes: gva:HMPREF0424_0549 or gva:HMPREF0424_0640 or pfla:Pflav_073950

4. Protein biosynthesis
   0.05 L-Histidine + 0.5 L-Alanine + 0.25 L-Arginine + 0.5 L-Asparagine + 0.5 L-Aspartate + 0.05 L-Cysteine + 0.25 L-Glutamine + 0.5 L-Glutamate + 0.5 Glycine + 0.5 L-Isoleucine + 0.5 L-Leucine + 0.5 L-Lysine + 0.25 L-Methionine + 0.5 L-Phenylalanine + 0.25 L-Proline + 0.5 L-Serine + 0.5 L-Threonine + 0.05 L-Tryptophan + 0.25 L-Tyrosine + 0.5 L-Valine + H2O + 20 ATP -> Protein biosynthesis + 20 ADP + 20 Phosphate  (cytosol)

5. Biomass Reaction
   0.4 Protein biosynthesis + 0.15 RNA transcription + 0.05 DNA replication + 0.05 Lipid + 0.2 Cofactor Pool + 20 H2O + 20 ATP -> Biomass + 20 ADP + 20 Phosphate  (cytosol)

6. thiazole synthesis from xylulose
   L-Tyrosine + L-Cysteine + 1-Deoxy-D-xylulose -> 4-Hydroxy-benzylalcohol + H2O + CO2 + NH3 + Pyruvate + 2 H+ + 4-Methyl-5--2-hydroxyethyl-thiazole  (cytosol)

7. (S)-2-Acetolactate pyruvate-lyase (carboxylating), EC 2.2.1.6
   2-Hydroxyethyl-ThPP + Pyruvate <-> TPP + (2S)-2-hydroxy-2-methyl-3-oxobutanoate  (cytosol)
   Genes: gva:HMPREF0424_1043

8. (S)-2-Aceto-2-hydroxybutanoate pyruvate-lyase (carboxylating), EC 2.2.1.6
   2-Oxobutyrate + 2-Hydroxyethyl-ThPP <-> 2-Aceto-2-hydroxybutanoate + TPP  (cytosol)
   Genes: gva:HMPREF0424_1043

9. 2-Acetolactate pyruvate-lyase (carboxylating), EC 2.2.1.6
   Pyruvate + 2-Hydroxyethyl-ThPP <-> TPP + ALCTT  (cytosol)
   Genes: gva:HMPREF0424_1043

10. Hypothetical enzyme
   H2O + Pyruvate + H+ + Glyceraldehyde3-phosphate -> 1-Deoxy-D-xylulose + Phosphate + CO2  (cytosol)

11. 4-hydroxy-benzyl-alcohol dehydrogenase
   NAD + 4-Hydroxy-benzylalcohol -> NADH + H+ + p-Hydroxybenzaldehyde  (cytosol)

12. Pled, EC 2.7.7.65
   2 GTP <-> cdiGMP + 2 PPi + 2 H+  (cytosol)
   Genes: pcay:FRD00_28285 or gba:J421_2715 or cpaf:C6V80_04745 or mbu:Mbur_1899 or bmx:BMS_2753

13. ATP:adenylylsulfate 3'-phosphotransferase, EC 2.7.1.25
   Adenylylselenate + ATP <-> 3'-Phosphoadenylylselenate + ADP + H+  (cytosol)
   Genes: abq:ABAZ39_06030 or pcay:FRD00_13355 or pmob:HG718_01310 or azt:TSH58p_03810 or rpe:RPE_1761

14. 3'(2'),5'-BISPHOSPHATE-NUCLEOTIDASE-RXN, EC 3.1.3.7
   Adenosine 3-5-bisphosphate + H2O -> Phosphate + AMP  (cytosol)
   Genes: dal:Dalk_2742 or gva:HMPREF0424_0442 or kst:KSMBR1_2007

15. Cyanoglycoside glucohydrolase, EC 3.2.1.21
   Cyanoglycoside + H2O <-> Cyanohydrin + D-Glucose  (cytosol)
   Genes: now:GBF35_11770 or noa:BKM31_32915

16. B-Galactosidase, EC 3.2.1.108, 3.2.1.23
   D-Glucose + Galactose -> LACT + H2O  (cytosol)
   Genes: bbf:BBB_0459

17. Os03g0599800 protein, EC 5.4.99.30
   UDP-L-arabinofuranose <-> UDP-L-arabinose  (cytosol)
   Genes: lacy:A4V08_23345 or gva:HMPREF0424_1179

18. N-Acetylmuramoyl-Ala amidohydrolase, EC 3.5.1.28
   N-Acetylmuramoyl-Ala + H2O <-> N-Acetyl-D-muramoate + L-Alanine  (cytosol)
   Genes: lagl:BEN83_03485 or aur:HMPREF9243_1865 or lcu:PL11_004855 or cth:Cthe_0605

19. Monocarboxylic acid amide amidohydrolase, EC 3.5.1.4
   Monocarboxylic acid amide + H2O <-> Carboxylic acid + NH3  (cytosol)
   Genes: vei:Veis_0353 or lagg:B0E33_10030

20. Alpha-Amylase, Amy3, Putative / 1,4-Alpha-D-Glucan Glucanohydrolase, Putative, EC 3.2.1.1
   Starch <-> Dextrin  (cytosol)
   Genes: gva:HMPREF0424_0609 or gva:HMPREF0424_1294 or lfb:C1X05_08485

21. ATP:N-acetyl-D-glucosamine 1-phosphotransferase, EC 2.7.1.162
   N-Acetyl-beta-D-glucosamine + ATP <-> 2-acetamido-2-deoxy-1-O-phosphonato-alpha-D-glucopyranose + ADP + H+  (cytosol)
   Genes: mro:MROS_1678

22. Atp:L-Selenomethione S-Adenosyltransferase, EC 2.5.1.6
   H2O + ATP + Selenomethionine <-> Se-Adenosylselenomethionine + Phosphate + PPi + H+  (cytosol)
   Genes: gva:HMPREF0424_0913

23. CTP:tRNA cytidylyltransferase, EC 2.7.7.72
   tRNA with a 3' cytidine + CTP <-> tRNA with a 3' CC + PPi + H+  (cytosol)
   Genes: gfo:GFO_2283

24. ATP:tRNA adenylyltransferase, EC 2.7.7.72
   tRNA with a 3' CC + ATP <-> tRNA with a 3' CCA end + PPi + H+  (cytosol)
   Genes: gfo:GFO_2283

25. Glucose 6-Phosphate Dehydrogenase (G6P-A), EC 1.1.1.49
   NADP + 6-O-phosphonato-alpha-D-glucopyranose <-> NADPH + H+ + 6-phospho-D-glucono-1-5-lactone  (cytosol)
   Genes: gva:HMPREF0424_0185

26. biotin carboxylase, EC 6.3.4.14
   ATP + H2CO3 + Holo-[carboxylase] <-> Carboxybiotin-carboxyl-carrier protein + ADP + Phosphate + H+  (cytosol)
   Genes: gva:HMPREF0424_1199

27. dTDPglucose 4-epimerase, EC 5.1.3.2
   dTDPglucose <-> dTDP-galactose  (cytosol)
   Genes: gva:HMPREF0424_1119

28. Fructokinase, EC 2.7.1.1, 2.7.1.4
   ATP + D-Fructose <-> ADP + H+ + D-fructose-6-phosphate  (cytosol)
   Genes: gva:HMPREF0424_0462

29. Cofactor Pool
   0.005 Mn2+ + 0.005 Na+ + 0.005 Ca2+ + 0.005 Fe2+ + 0.005 K+ + 0.005 BIOT + 0.005 PAN + 0.005 Pyridoxol + 0.005 Folate + 0.005 Nicotinamide + 0.005 ABEE + 0.005 Riboflavin + 0.005 Thiamin + 0.005 Co2+ + 0.005 Mg + 0.005 Cl- + 0.005 Acetyl-CoA + 0.0005 CoA + 0.0005 FAD + 0.005 NAD + 0.005 NADH + 0.005 NADP + 0.005 NADPH + 0.005 ATP + 0.005 ADP + 0.5 Phosphate + 0.005 PPi + 0.005 GTP + 0.005 GDP -> Cofactor Pool  (cytosol)

30. 4-amino-2-methyl-5-phosphomethylpyrimidine synthetase
   H2O + AIR -> 2 Formate + 4 H+ + 4-Amino-5-phosphomethyl-2-methylpyrimidine  (cytosol)

31. glycerol-3-phosphate acyltransferase (C14:0), EC 2.3.1.15
   Glycerol-3-phosphate + Myristoyl-ACP -> 1-tetradecanoyl-sn-glycerol 3-phosphate + ACP  (cytosol)

32. 1-tetradecanoyl-sn-glycerol 3-phosphate O-acyltransferase (n-C14:0), EC 2.3.1.51
   1-tetradecanoyl-sn-glycerol 3-phosphate + H+ + Myristoyl-ACP -> 1,2-ditetradecanoyl-sn-glycerol 3-phosphate + ACP  (cytosol)

33. Phosphatidate phosphatase (n-C14:0), EC 3.1.3.4
   1,2-ditetradecanoyl-sn-glycerol 3-phosphate + H2O -> Phosphate + H+ + 1,2-Diacyl-sn-glycerol ditetradecanoyl  (cytosol)

34. myristoyl-UDP-glucosyltransferase (monoglucosyl)
   1,2-Diacyl-sn-glycerol ditetradecanoyl + UDP-glucose -> UDP + Monoglucosyl-1,2 dimyristoylglycerol  (cytosol)

35. Lipid composition
   0.005 Phosphatidylglycerophosphate ditetradecanoyl + 0.005 Phosphatidylglycerophosphate dihexadecanoyl + 0.005 Phosphatidylglycerol dioctadecanoyl + 0.005 Diglucosyl-1,2 dipalmitoylglycerol + 0.005 Diglucosyl-1,2 dimyristoylglycerol + 0.005 Monoglucosyl-1,2 dipalmitoylglycerol + 0.005 Monoglucosyl-1,2 dimyristoylglycerol -> Lipid  (cytosol)

36. myristoyl-UDP-glucosyltransferase (diglucosyl)
   UDP-glucose + Monoglucosyl-1,2 dimyristoylglycerol -> UDP + Diglucosyl-1,2 dimyristoylglycerol  (cytosol)

37. CDP-diacylglycerol synthetase (n-C14:0), EC 2.7.7.41
   CTP + 1,2-ditetradecanoyl-sn-glycerol 3-phosphate -> PPi + H+ + CDP-1,2-ditetradecanoylglycerol  (cytosol)

38. Phosphatidylglycerol synthase (n-C14:0), EC 2.7.8.5
   CDP-1,2-ditetradecanoylglycerol + Glycerol-3-phosphate -> CMP + Phosphatidylglycerophosphate ditetradecanoyl  (cytosol)

39. CYSTATHIONASE-RXN
   (2R)-2-azaniumyl-4-{[(2R)-2-azaniumyl-2-carboxylatoethyl]sulfanyl}butanoate + H2O -> L-Cysteine + L-Homoserine  (cytosol)

40. DNA replication
   TTP + dATP + 0.5 dCTP + 0.5 dGTP + 4 ATP + H2O -> DNA replication + 4 ADP + 4 Phosphate + PPi  (cytosol)

41. Fatty Acid Biosynthesis (N-C18:0)
   16 NADPH + 15 H+ + Acetoacetyl-ACP + 7 Malonyl-acyl-carrierprotein- -> 8 H2O + 16 NADP + 7 CO2 + 7 ACP + Octadecanoyl-ACP  (cytosol)

42. glycerol-3-phosphate acyltransferase (C18:0), EC 2.3.1.15
   Octadecanoyl-ACP + H+ + Glycerol-3-phosphate -> 1-octadecanoyl-sn-glycerol 3-phosphate + ACP  (cytosol)

43. 1-octadecanoyl-sn-glycerol 3-phosphate O-acyltransferase (n-C18:0), EC 2.3.1.51
   1-octadecanoyl-sn-glycerol 3-phosphate + 2 H+ + Octadecanoyl-ACP -> 1,2-dioctadecanoyl-sn-glycerol 3-phosphate + ACP  (cytosol)

44. CDP-diacylglycerol synthetase (n-C18:0), EC 2.7.7.41
   CTP + 1,2-dioctadecanoyl-sn-glycerol 3-phosphate -> CDP-1,2-dioctadecanoylglycerol + PPi + H+  (cytosol)

45. Phosphatidylglycerol synthase (n-C18:0), EC 2.7.8.5
   Glycerol-3-phosphate + CDP-1,2-dioctadecanoylglycerol -> Phosphatidylglycerophosphate dioctadecanoyl + CMP  (cytosol)

46. phosphatidylglycerol phosphate phosphatase (n-C18:0), EC 3.1.3.27
   H2O + Phosphatidylglycerophosphate dioctadecanoyl -> Phosphate + H+ + Phosphatidylglycerol dioctadecanoyl  (cytosol)

47. Hydrogen Sulfide Nadp Oxidoreductase
   3 H2O + NADP + H2S -> NADPH + 5 H+ + Sulfite  (cytosol)

48. 5-formyltetrahydrofolate cyclo-ligase
   2 H2O + ATP + 10-Formyltetrahydrofolate -> O2 + ADP + Phosphate + H+ + 5-Methyltetrahydrofolate  (cytosol)

49. P-Diphenol Oxidase, EC 1.10.3.2
   O2 + 4 Quinol -> 2 H2O + 4 (4-hydroxyphenyl)oxidanyl  (cytosol)

50. Glycerol-3-Phosphate: Acyl-Coa Acyltransferase (16:0), EC 2.3.1.15
   H+ + Glycerol-3-phosphate + Palmitoyl-CoA -> CoA + 1-hexadecanoyl-sn-glycerol 3-phosphate  (cytosol)

51. palmitoyl-1-acylglycerol-3-phosphate O-acyltransferase, EC 2.3.1.51
   1-hexadecanoyl-sn-glycerol 3-phosphate + Palmitoyl-CoA -> 1,2-dihexadecanoyl-sn-glycerol 3-phosphate + CoA  (cytosol)

52. Phosphatidate phosphatase (n-C16:0), EC 3.1.3.4
   H2O + 1,2-dihexadecanoyl-sn-glycerol 3-phosphate -> 1,2-Diacyl-sn-glycerol dihexadecanoyl + Phosphate + H+  (cytosol)

53. palmitoyl-UDP-glucosyltransferase (monoglucosyl)
   UDP-glucose + 1,2-Diacyl-sn-glycerol dihexadecanoyl -> UDP + Monoglucosyl-1,2 dipalmitoylglycerol  (cytosol)

54. palmitoyl-UDP-glucosyltransferase (diglucosyl)
   UDP-glucose + Monoglucosyl-1,2 dipalmitoylglycerol -> UDP + Diglucosyl-1,2 dipalmitoylglycerol  (cytosol)

55. CDP-diacylglycerol synthetase (n-C16:0), EC 2.7.7.41
   CTP + 1,2-dihexadecanoyl-sn-glycerol 3-phosphate -> CDP-1,2-dihexadecanoylglycerol + PPi + H+  (cytosol)

56. Phosphatidylglycerol synthase (n-C16:0), EC 2.7.8.5
   Glycerol-3-phosphate + CDP-1,2-dihexadecanoylglycerol -> CMP + Phosphatidylglycerophosphate dihexadecanoyl  (cytosol)

57. RNA transcription
   0.5 CTP + 0.5 UTP + 2 ATP + 0.5 GTP + H2O -> RNA transcription + 2 ADP + 2 Phosphate + PPi  (cytosol)

58. (FeFe)-hydrogenase, EC 1.12.7.2, 1.12.99.-
   2 H+ + 2 Reducedferredoxin -> 2 Oxidizedferredoxin + H2  (cytosol)

59. Hydrogen selenide:NADP+ oxidoreductase, EC 1.8.1.2
   3 H2O + 3 NADPH + Selenide -> 3 NADP + 10 H+ + Selenite  (cytosol)

60. Hydrogen-sulfide:ferredoxin oxidoreductase, EC 1.8.7.1
   7 H+ + Selenite + 6 Reducedferredoxin -> 3 H2O + Selenide + 6 Oxidizedferredoxin  (cytosol)